Arginine and proline metabolism;Urea cycle and metabolism of amino groups in Chlamydomonas reinhardtii
Subsystem of output_orthofinder_from_creinhardtii (svooss/iSO1949_N_oceanica-GEM), a genome-scale metabolic model of Chlamydomonas reinhardtii. It holds 5 reactions and 3 genes.

1. ornithine carbamoyltransferase (OCT), EC 2.1.3.3
   Carbamoyl phosphate + L-Ornithine <=> Phosphate + L-Citrulline  (cytosol)
   Genes: Cre12.g489700.t1.2

2. argininosuccinate synthase (ARGSS), EC 6.3.4.5
   ATP + L-Citrulline + L-Aspartate => AMP + Diphosphate + N(omega)-(L-Arginino)succinate + 2 H+  (cytosol)
   Genes: Cre09.g416050.t1.2

3. argininosuccinate lyase (ARGSL), EC 4.3.2.1
   N(omega)-(L-Arginino)succinate <=> Fumarate + L-Arginine  (cytosol)
   Genes: Cre01.g021251.t1.1

4. ornithine carbamoyltransferase, chloroplast (OCTh), EC 2.1.3.3
   Carbamoyl phosphate + L-Ornithine <=> Phosphate + L-Citrulline  (chloroplast)
   Genes: Cre12.g489700.t1.2

5. ornithine carbamoyltransferase, mitochondrial (OCTm), EC 2.1.3.3
   Carbamoyl phosphate + L-Ornithine <=> Phosphate + L-Citrulline  (mitochondria)
   Genes: Cre12.g489700.t1.2

Genes: Cre01.g021251.t1.1, Cre12.g489700.t1.2, Cre09.g416050.t1.2